One subsystem of THZPSN3 (BioSystemsUM/BioISO), a genome-scale metabolic model of Escherichia coli str. K-12 substr. MG1655: 14 reactions and 22 genes.

- 2-Demethylmenaquinol 8 + Fumarate → 2-Demethylmenaquinone 8 + Succinate in the cytoplasm. fumarate reductase (EC 1.3.99.1), encoded by frdD and frdC and frdB and frdA.
- ATP + CoA + Succinate ⇌ ADP + Phosphate + Succinyl-CoA in the cytoplasm. succinyl-CoA synthetase (ADP-forming) (EC 6.2.1.5), encoded by sucC and sucD.
- Fumarate + H2O ⇌ L-Malate in the cytoplasm. fumarase (EC 4.2.1.2), encoded by fumA or fumB or fumC.
- L-Malate + NAD+ ⇌ H+ + NADH + Oxaloacetate in the cytoplasm. malate dehydrogenase (EC 1.1.1.37), encoded by mdh.
- Acetyl-CoA + H2O + Oxaloacetate → Citrate + CoA + H+ in the cytoplasm. citrate synthase (EC 2.3.3.1, 2.3.3.16, 2.3.3.3), encoded by gltA.
- Citrate ⇌ cis-Aconitate + H2O in the cytoplasm. aconitase (half-reaction A, Citrate hydro-lyase) (EC 4.2.1.3), encoded by acnB or acnA.
- cis-Aconitate + H2O ⇌ Isocitrate in the cytoplasm. aconitase (half-reaction B, Isocitrate hydro-lyase) (EC 4.2.1.3), encoded by acnB or acnA.
- Isocitrate + NADP+ ⇌ 2-Oxoglutarate + CO2 + NADPH in the cytoplasm. isocitrate dehydrogenase (NADP) (EC 1.1.1.42), encoded by icd.
- 2-Oxoglutarate + CoA + NAD+ → CO2 + NADH + Succinyl-CoA in the cytoplasm. 2-Oxogluterate dehydrogenase (EC 1.2.1.52, 1.2.4.2, 1.8.1.4), encoded by lpd and sucA and sucB.
- Citrate → Acetate + Oxaloacetate in the cytoplasm. Citrate lyase (EC 4.1.3.6), encoded by (citF and citE and citD) and citX.
- L-Malate + O2 ⇌ Hydrogen peroxide + Oxaloacetate in the cytoplasm. malate oxidase (EC 1.1.3.3), no gene assigned.
- L-Malate + Ubiquinone-8 → Oxaloacetate + Ubiquinol-8 in the cytoplasm. Malate dehydrogenase (ubiquinone 8 as acceptor) (EC 1.1.99.16), encoded by mqo.
- L-Malate + Menaquinone 8 → Menaquinol 8 + Oxaloacetate in the cytoplasm. Malate dehydrogenase (menaquinone 8 as acceptor) (EC 1.1.99.16), encoded by mqo.
- Fumarate + Menaquinol 8 → Menaquinone 8 + Succinate in the cytoplasm. fumarate reductase (EC 1.3.99.1), encoded by frdD and frdC and frdB and frdA.

Genes: acnB, acnA, lpd, sucA, sucB, citF, citE, citD, citX, gltA, frdD, frdC, frdB, frdA, fumA, fumB, fumC, icd, mdh, mqo, sucC, sucD

Subsystem: Citric Acid Cycle